BackhedF 2015 SID1 4M bin 20 (danielan49378-dotcom/spatial-dfba-microbiome), a genome-scale metabolic model of an organism or community that the file does not name: subsystems with one or two reactions
The model file names no subsystems; reactions are grouped by the subsystem or pathway that their identifiers have in BiGG, VMH, KEGG or MetaCyc, so a group may be only a fragment of its pathway.

Murein Recycling
1. N-Acetylglucosamine Kinase, EC 2.7.1.59
   N-acetyl-D-glucosamine + ATP-energy => N-acetyl-D-glucosamine 6-phosphate(2-) + ADP + H+  (cytosol)

beta-Alanine metabolism
1. Beta-Aminopropion Aldehyde:NAD+ Oxidoreductase
   Beta-Aminopropion aldehyde + H2O + NAD+ => Beta-alanine + 2 H+ + NADH  (cytosol)
   Genes: BackhedF_2015__SID1_4M__bin.20.fa.RAST.CDS.1831 or BackhedF_2015__SID1_4M__bin.20.fa.RAST.CDS.1562
2. 4-Aminobutyraldehyde:nad[c]+ oxidoreductase
   4-Aminobutanal + H2O + NADP+ <=> 4-Aminobutanoate + 2 H+ + NADPH  (cytosol)
   Genes: BackhedF_2015__SID1_4M__bin.20.fa.RAST.CDS.1562 or BackhedF_2015__SID1_4M__bin.20.fa.RAST.CDS.1831

Phenylalanine metabolism
1. L-Phenylalanine Carboxy-Lyase, EC 4.1.1.28, 4.1.1.53
   H+ + L-phenylalanine => CO2 + 2-phenylethanamine  (cytosol)
2. L-arogenate:2-oxoglutarate aminotransferase
   L-Arogenate + Oxaloacetate <=> L-aspartate + Prephenate  (cytosol)
   Genes: BackhedF_2015__SID1_4M__bin.20.fa.RAST.CDS.269

Selenoamino acid metabolism
1. Selenomethionine Adenosyltransferase, EC 2.5.1.6
   ATP-energy + H2O + Selenomethionine => phosphate + Diphosphate + Se-Adenosylselenomethionine  (cytosol)
   Genes: BackhedF_2015__SID1_4M__bin.20.fa.RAST.CDS.360

Purine catabolism
1. Guanosine 5-Triphosphate Pyrophosphohydrolase
   GTP + H2O => GMP + H+ + Diphosphate  (cytosol)
   Genes: BackhedF_2015__SID1_4M__bin.20.fa.RAST.CDS.202
2. 5aizc decarboxylase
   5-amino-1-(5-phospho-D-ribosyl)imidazole-4-carboxylate + H+ => 5-amino-1-(5-phospho-D-ribosyl)imidazole + CO2  (cytosol)
   Genes: (BackhedF_2015__SID1_4M__bin.20.fa.RAST.CDS.1556 and BackhedF_2015__SID1_4M__bin.20.fa.RAST.CDS.1557) or BackhedF_2015__SID1_4M__bin.20.fa.RAST.CDS.1557 or BackhedF_2015__SID1_4M__bin.20.fa.RAST.CDS.1556

Purine metabolism
1. DATP:Pyruvate O2-Phosphotransferase, EC 2.7.1.40
   DADP + H+ + Phosphoenolpyruvate => DATP + Pyruvate  (cytosol)
   Genes: BackhedF_2015__SID1_4M__bin.20.fa.RAST.CDS.720
2. Guanosine ribohydrolase, EC 3.2.2.1, 3.2.2.8
   Guanosine + H2O => Guanine + D-ribose  (cytosol)
   Genes: BackhedF_2015__SID1_4M__bin.20.fa.RAST.CDS.1661 or BackhedF_2015__SID1_4M__bin.20.fa.RAST.CDS.342 or BackhedF_2015__SID1_4M__bin.20.fa.RAST.CDS.1016

CoA Catabolism
1. ATP:Pantothenate 4-Phosphotransferase, EC 2.7.1.33
   ATP-energy + N-[(R)-pantothenoyl]-L-cysteinate <=> N-((R)-4-Phosphopantothenoyl)-L-cysteine + ADP + H+  (cytosol)
   Genes: BackhedF_2015__SID1_4M__bin.20.fa.RAST.CDS.1691

Pyrimidine metabolism
1. Urik3, EC 2.7.1.48
   ITP(3-) + Uridine => H+ + IDP(3-) + UMP  (cytosol)
   Genes: BackhedF_2015__SID1_4M__bin.20.fa.RAST.CDS.55

PEP-dependent transporter
1. D sorbitol transport via PEPPyr PTS
   Phosphoenolpyruvate [cytosol] + D-glucitol [extracellular] => Pyruvate [cytosol] + D-Sorbitol 6-phosphate [cytosol]
   Genes: BackhedF_2015__SID1_4M__bin.20.fa.RAST.CDS.433 and BackhedF_2015__SID1_4M__bin.20.fa.RAST.CDS.432

Pentose and glucuronate interconversions
1. L-arabinitol:NADP oxidoreductase
   L-arabinitol + NADP+ <=> L-arabinose + H+ + NADPH  (cytosol)
   Genes: BackhedF_2015__SID1_4M__bin.20.fa.RAST.CDS.107
2. UDPglucoseNAD+ oxidoreductase
   H2O + 2 NAD+ + UDPglucose <=> 3 H+ + 2 NADH + UDP-D-glucuronate  (cytosol)
   Genes: agoraGapfill

Energy Production and Conversion
1. Pyruvatethiamin diphosphate acetaldehydetransferase
   H+ + Pyruvate + Thiamine diphosphate => CO2 + Hydroxy ethyl Thiamin diphosphate  (cytosol)
   Genes: BackhedF_2015__SID1_4M__bin.20.fa.RAST.CDS.1766 and BackhedF_2015__SID1_4M__bin.20.fa.RAST.CDS.1765

Alternate Carbon
1. Trans-aconitate methyltransferase, EC 2.1.1.144
   Trans-aconitate + S-Adenosyl-L-methionine => E-3-carboxy-2-pentenedioate 6-methyl ester + S-Adenosyl-L-homocysteine  (cytosol)
   Genes: BackhedF_2015__SID1_4M__bin.20.fa.RAST.CDS.1403

Pyruvate Met
1. Acylphosphatase (2), EC 3.6.1.7
   Acetyl phosphate + H2O => Acetate + H+ + phosphate  (cytosol)
   Genes: BackhedF_2015__SID1_4M__bin.20.fa.RAST.CDS.109

Aminosugars metabolism
1. Hexosaminidase, EC 3.2.1.52
   N,N-diacetylchitobiose + H2O <=> 2 N-acetyl-D-glucosamine  (cytosol)
   Genes: BackhedF_2015__SID1_4M__bin.20.fa.RAST.CDS.30 or BackhedF_2015__SID1_4M__bin.20.fa.RAST.CDS.931
2. UDP-N-Acetylglucosamine 4-Epimerase, EC 5.1.3.2, 5.1.3.7
   UDP-N-acetyl-alpha-D-glucosamine(2-) <=> UDP-N-acetyl-D-galactosamine(2-)  (cytosol)
   Genes: BackhedF_2015__SID1_4M__bin.20.fa.RAST.CDS.1567 or BackhedF_2015__SID1_4M__bin.20.fa.RAST.CDS.1896

Teichoic acid biosynthesis
1. Glycerol-3-phosphate cytidylyltransferase, EC 2.7.7.39
   CTP + Glycerol 3-phosphate + H+ => CDP-glycerol + Diphosphate  (cytosol)
   Genes: agoraGapfill
2. Trans-hexaprenyltranstransferase, EC 2.5.1.-
   All-trans-Hexaprenyl diphosphate + Isopentenyl diphosphate => All-trans-Heptaprenyl diphosphate + Diphosphate  (cytosol)

One carbon pool by folate
1. Glycine cleavage complex, EC 2.1.2.10
   S-Aminomethyldihydrolipoylprotein + 5,6,7,8-Tetrahydrofolate => Dihydrolipolprotein + 5,10-Methylenetetrahydrofolate + Ammonium  (cytosol)
   Genes: BackhedF_2015__SID1_4M__bin.20.fa.RAST.CDS.539

Lipopolysaccharide biosynthesis
1. Glucosyltransferase IV, reversible
   phosphate + Sucrose <=> D-Fructose + D-Glucose 1-phosphate  (cytosol)
   Genes: BackhedF_2015__SID1_4M__bin.20.fa.RAST.CDS.1659
2. DTDP-4-dehydrorhamnose reductase, reversible
   DTDP-4-dehydro-6-deoxy-L-mannose(2-) + H+ + NADPH <=> DTDP-L-rhamnose + NADP+  (cytosol)
   Genes: BackhedF_2015__SID1_4M__bin.20.fa.RAST.CDS.1978

Amino acids and related molecules
1. Histidinol-phosphate aminotransferase (EC 2.6.1.9)
   2-Oxoglutarate + L-Histidinol phosphate <=> L-glutamate + 3-(Imidazol-4-yl)-2-oxopropyl phosphate  (cytosol)
   Genes: BackhedF_2015__SID1_4M__bin.20.fa.RAST.CDS.111
2. 3 hydroxyisobutyrate dehydrogenase
   3-hydroxy-2-methylpropanoate + NAD+ => 2-methyl-3-oxopropanoate + H+ + NADH  (cytosol)
   Genes: BackhedF_2015__SID1_4M__bin.20.fa.RAST.CDS.1400 or BackhedF_2015__SID1_4M__bin.20.fa.RAST.CDS.1882

Tyrosine metabolism
1. Arogenate dehydrogenase (NAD+)
   L-Arogenate + NAD+ <=> CO2 + NADH + L-tyrosine  (cytosol)
   Genes: BackhedF_2015__SID1_4M__bin.20.fa.RAST.CDS.1292
2. Arogenate dehydrogenase (NADP+)
   L-Arogenate + NADP+ <=> CO2 + NADPH + L-tyrosine  (cytosol)
   Genes: BackhedF_2015__SID1_4M__bin.20.fa.RAST.CDS.1292

Pyrimidine catabolism
1. 5-Methylcytosine aminohydrolase
   5-Methylcytosine + H+ + H2O => Ammonium + Thymine  (cytosol)
   Genes: BackhedF_2015__SID1_4M__bin.20.fa.RAST.CDS.398
2. P1,P4-Bis(5-nucleosyl)-tetraphosphate nucleotidohydrolase
   H2O + P1,P4-Bis(5-uridyl) tetraphosphate; UppppU <=> 2 H+ + UMP + UTP  (cytosol)
   Genes: BackhedF_2015__SID1_4M__bin.20.fa.RAST.CDS.603

ATP-driven transport
1. Nitrate transport via ABC system
   ATP-energy [cytosol] + H2O [cytosol] + Nitrate [extracellular] => ADP [cytosol] + H+ [cytosol] + Nitrate [cytosol] + phosphate [cytosol]
   Genes: BackhedF_2015__SID1_4M__bin.20.fa.RAST.CDS.1015
2. Raffinose transport via ABC system (import)
   ATP-energy [cytosol] + H2O [cytosol] + Raffinose [extracellular] => ADP [cytosol] + H+ [cytosol] + phosphate [cytosol] + Raffinose [cytosol]

Raffinose Metabolism
1. Raffinose hydrolyzing enzyme, EC 3.2.1.26
   H2O + Raffinose => D-Fructose + Melibiose  (cytosol)
   Genes: BackhedF_2015__SID1_4M__bin.20.fa.RAST.CDS.1012

Phenylalanine, tyrosine and tryptophan biosynthesis
1. Phosphoribosylanthranilate isomerase, EC 5.3.1.24
   N-(5-Phospho-D-ribosyl)anthranilate <=> 1-(2-Carboxyphenylamino)-1-deoxy-D-ribulose 5-phosphate  (cytosol)
2. Anthranilate synthase 2, EC 4.1.3.27
   Chorismate + Ammonium => Anthranilate + H+ + H2O + Pyruvate  (cytosol)
   Genes: BackhedF_2015__SID1_4M__bin.20.fa.RAST.CDS.1433 and BackhedF_2015__SID1_4M__bin.20.fa.RAST.CDS.674

UREA CYCLE
1. Urease, EC 3.5.1.5
   2 H+ + H2O + Urea => CO2 + 2 Ammonium  (cytosol)

Folate biosynthesis
1. Dihydroneopterin aldolase
   Dihydroneopterin => 2-Amino-4-hydroxy-6-hydroxymethyl-7,8-dihydropteridine + Glycolaldehyde  (cytosol)
   Genes: BackhedF_2015__SID1_4M__bin.20.fa.RAST.CDS.1713
2. Dihydropteroate synthase
   2-Amino-4-hydroxy-6-hydroxymethyl-7,8-dihydropteridine + 4-Aminobenzoate => Dihydropteroate + H2O  (cytosol)
   Genes: BackhedF_2015__SID1_4M__bin.20.fa.RAST.CDS.1712

Riboflavin metabolism
1. GTP cyclohydrolase II
   GTP + 3 H2O => 2,5-Diamino-6-hydroxy-4-(5-phosphoribosylamino)-pyrimidine + Formate + 2 H+ + Diphosphate  (cytosol)
2. Diaminohydroxyphosphoribosylaminopyrimidine deaminase
   2,5-Diamino-6-hydroxy-4-(5-phosphoribosylamino)-pyrimidine + H+ + H2O => 5-Amino-6-(5-phosphoribosylamino)uracil + Ammonium  (cytosol)
   Genes: BackhedF_2015__SID1_4M__bin.20.fa.RAST.CDS.1844 and BackhedF_2015__SID1_4M__bin.20.fa.RAST.CDS.1844

COA SYNTHESIS
1. 2 dehydropantoate 2 reductase
   2-Dehydropantoate + H+ + NADPH <=> NADP+ + (R)-Pantoate  (cytosol)
   Genes: BackhedF_2015__SID1_4M__bin.20.fa.RAST.CDS.1936 or BackhedF_2015__SID1_4M__bin.20.fa.RAST.CDS.1480
2. Phosphopantetheine Adenylyltransferase (Ec 2.7.7.3)
   ATP-energy + H+ + Pantetheine 4-phosphate => Dephospho-CoA + Diphosphate  (cytosol)
   Genes: BackhedF_2015__SID1_4M__bin.20.fa.RAST.CDS.1771

Heme synthesis
1. Ferrochelatase, Cytosol
   Fe2+ + Protoporphyrin => 2 H+ + Protoheme  (cytosol)

Porphyrin and chlorophyll metabolism
1. Ferroxidase, EC 1.16.3.1
   4 Fe2+ + 4 H+ + O2 => 4 Fe3+ + 2 H2O  (cytosol)
   Genes: BackhedF_2015__SID1_4M__bin.20.fa.RAST.CDS.1100

Cholesterol metabolism
1. Farnesyltranstransferase, EC 2.5.1.29
   Farnesyl diphosphate + Isopentenyl diphosphate => 2-trans,6-trans,10-trans-geranylgeranyl diphosphate(3-) + Diphosphate  (cytosol)
   Genes: BackhedF_2015__SID1_4M__bin.20.fa.RAST.CDS.1463

Glutathione metabolism
1. Gamma-glutamyltransferase
   L-cysteinylglycine + L-glutamate => Reduced glutathione + H2O  (cytosol)

Peptidoglycan biosynthesis
1. Glutamine synthetase (uaagmda), EC 6.3.1.2
   ATP-energy + Ammonium + Undecaprenyl-diphospho-N-acetylmuramoyl-(N-acetylglucosamine)-L-ala-D-glu-meso-2,6-diaminopimeloyl-D-ala-D-ala => ADP + H+ + phosphate + Undecaprenyl-diphospho-N-acetylmuramoyl-(N-acetylglucosamine)-L-alanyl-D-glutaminyl-meso-2,6-diaminopimeloyl-D-alanyl-D-alanine  (cytosol)
   Genes: BackhedF_2015__SID1_4M__bin.20.fa.RAST.CDS.883 or BackhedF_2015__SID1_4M__bin.20.fa.RAST.CDS.117

Alternate Carbon and Nitrogen source, Dipeptide Metabolism
1. Hydrolysis of Glycylphenylalanine, EC 3.4.11.2, 3.4.13
   Glycylphenylalanine + H2O <=> Glycine + L-phenylalanine  (cytosol)
   Genes: BackhedF_2015__SID1_4M__bin.20.fa.RAST.CDS.798 or BackhedF_2015__SID1_4M__bin.20.fa.RAST.CDS.504 or BackhedF_2015__SID1_4M__bin.20.fa.RAST.CDS.1544 or BackhedF_2015__SID1_4M__bin.20.fa.RAST.CDS.1544

Nitrogen metabolism
1. Carboxylic Acid Dissociation
   CO2 + H2O <=> H+ + Bicarbonate  (cytosol)
   Genes: BackhedF_2015__SID1_4M__bin.20.fa.RAST.CDS.1097

Lysine metabolism
1. L-2-Amino-6-oxopimelate conversion to 2,3,4,5-Tetrahydrodipicolinate (spontaneous)
   L-2-Amino-6-oxopimelate => H+ + H2O + 2,3,4,5-Tetrahydrodipicolinate  (cytosol)

Nucleotides and nucleic acids
1. NAD kinase (dTTP), EC 2.7.1.23
   DTTP + NAD+ => DTDP + H+ + NADP+  (cytosol)
   Genes: BackhedF_2015__SID1_4M__bin.20.fa.RAST.CDS.918

Pyrimidine synthesis
1. Orotidine-5'-phosphate pyrophosphate phosphoribosyltransferase
   Orotate + 5-Phospho-alpha-D-ribose 1-diphosphate => Orotidine 5-phosphate + Diphosphate  (cytosol)
   Genes: BackhedF_2015__SID1_4M__bin.20.fa.RAST.CDS.263

Anaplerotic Reactions
1. Inorganic Diphosphatase, EC 3.6.1.1
   H2O + Diphosphate => H+ + 2 phosphate  (cytosol)
   Genes: BackhedF_2015__SID1_4M__bin.20.fa.RAST.CDS.1202

CoA Biosynthesis
1. Phosphopantothenate-Cysteine Ligase, EC 6.3.2, 6.3.2.5
   D-4-Phosphopantothenate + ATP-energy + L-cysteine => N-((R)-4-Phosphopantothenoyl)-L-cysteine + AMP + H+ + Diphosphate  (cytosol)

Purine synthesis
1. Phosphoribosylglycinamide synthetase
   ATP-energy + Glycine + 5-Phospho-beta-D-ribosylamine => ADP + N1-(5-Phospho-D-ribosyl)glycinamide + H+ + phosphate  (cytosol)
   Genes: BackhedF_2015__SID1_4M__bin.20.fa.RAST.CDS.1832

Cofactor and Prosthetic Group Metabolism
1. Hydrogen peroxide reductase (thioredoxin), EC 1.11.1.15, 1.11.1.16
   Hydrogen peroxide + Reduced thioredoxin => 2 H2O + Oxidized thioredoxin  (cytosol)
   Genes: BackhedF_2015__SID1_4M__bin.20.fa.RAST.CDS.1985

Thiamine metabolism
1. Thiamin Pyrophosphokinase (Ec 2.7.6.2)
   ATP-energy + Thiamin => AMP + H+ + Thiamine diphosphate  (cytosol)
   Genes: BackhedF_2015__SID1_4M__bin.20.fa.RAST.CDS.187
2. 4-amino-5-hydroxymethyl-2-methylpyrimidine synthetase
   5-amino-1-(5-phospho-D-ribosyl)imidazole + H2O => 4-Amino-5-hydroxymethyl-2-methylpyrimidine + Glycolaldehyde + 0.5 O2 + phosphate  (cytosol)
   Genes: BackhedF_2015__SID1_4M__bin.20.fa.RAST.CDS.1001

Sulfur metabolism
1. Thioredoxin reductase (EC 1.8.1.9)
   H+ + NADPH + Oxidized thioredoxin <=> NADP+ + Reduced thioredoxin  (cytosol)
   Genes: BackhedF_2015__SID1_4M__bin.20.fa.RAST.CDS.826

Tryptophan metabolism
1. (1S,2R)-1-C-(indol-3-yl)glycerol 3-phosphate
   C-(3-Indolyl)-glycerol 3-phosphate <=> Glyceraldehyde 3-phosphate + Indole  (cytosol)
   Genes: BackhedF_2015__SID1_4M__bin.20.fa.RAST.CDS.316 and BackhedF_2015__SID1_4M__bin.20.fa.RAST.CDS.317

Nicotinate and nicotinamide metabolism
1. NAPRTase, EC 2.4.2.11
   H+ + Nicotinate + 5-Phospho-alpha-D-ribose 1-diphosphate => Nicotinate-D-ribonucleotide + Diphosphate  (cytosol)
   Genes: BackhedF_2015__SID1_4M__bin.20.fa.RAST.CDS.1777

Methane metabolism
1. 6-phospho-3-hexuloisomerase
   D-arabino-6-Phospho-hex-3-ulose <=> D-Fructose 6-phosphate  (cytosol)
   Genes: BackhedF_2015__SID1_4M__bin.20.fa.RAST.CDS.1883

Fatty acid activation
1. Fatty-Acid- Coenzyme A Ligase (Hexadecenoate)
   ATP-energy + CoA + Hexadecenoate (n-C16:1) <=> AMP + Palmitoleyl-CoA(4-) + Diphosphate  (cytosol)
   Genes: BackhedF_2015__SID1_4M__bin.20.fa.RAST.CDS.608 or BackhedF_2015__SID1_4M__bin.20.fa.RAST.CDS.1052 or BackhedF_2015__SID1_4M__bin.20.fa.RAST.CDS.813 or BackhedF_2015__SID1_4M__bin.20.fa.RAST.CDS.685
2. Fatty-acid--CoA ligase (octadecenoate)
   ATP-energy + CoA + Octadecenoate (N-C18:1) <=> AMP + Octadecenoyl-CoA (n-C18:1CoA) + Diphosphate  (cytosol)
   Genes: BackhedF_2015__SID1_4M__bin.20.fa.RAST.CDS.1052 or BackhedF_2015__SID1_4M__bin.20.fa.RAST.CDS.608 or BackhedF_2015__SID1_4M__bin.20.fa.RAST.CDS.685 or BackhedF_2015__SID1_4M__bin.20.fa.RAST.CDS.813

Glyoxylate and dicarboxylate metabolism
1. Glyoxylate Oxidase
   Glyoxylate + H2O + NAD+ => 2 H+ + NADH + Oxalate(2-)  (cytosol)
   Genes: BackhedF_2015__SID1_4M__bin.20.fa.RAST.CDS.1831 or BackhedF_2015__SID1_4M__bin.20.fa.RAST.CDS.1562

Inositol phosphate metabolism
1. Myo-Inositol 3-Phosphatase, EC 3.1.3.25
   H2O + 1D-myo-inositol 3-phosphate(2-) => Myo-inositol + phosphate  (cytosol)
   Genes: BackhedF_2015__SID1_4M__bin.20.fa.RAST.CDS.370
2. Myo-Inositol 4-Phosphatase, EC 3.1.3.25
   H2O + 1D-myo-inositol 4-phosphate(2-) => Myo-inositol + phosphate  (cytosol)
   Genes: BackhedF_2015__SID1_4M__bin.20.fa.RAST.CDS.370

Vitamin B2 metabolism
1. 5-Nucleotidase (dTMP), EC 3.1.3.35, 3.1.3.5, 3.1.3.89
   H2O + NMN => phosphate + N-Ribosylnicotinamide  (cytosol)
   Genes: (BackhedF_2015__SID1_4M__bin.20.fa.RAST.CDS.1510 or BackhedF_2015__SID1_4M__bin.20.fa.RAST.CDS.403) or (BackhedF_2015__SID1_4M__bin.20.fa.RAST.CDS.808 or BackhedF_2015__SID1_4M__bin.20.fa.RAST.CDS.22 or BackhedF_2015__SID1_4M__bin.20.fa.RAST.CDS.941)

LIPOATE METABOLISM
1. RE1944, EC 2.7.7.63, 6.3.1.20
   ATP-energy + Lipoate <=> Lipoyl-Adenosine-5-Monophosphate + Diphosphate  (cytosol)
   Genes: BackhedF_2015__SID1_4M__bin.20.fa.RAST.CDS.535

Cell wall
1. Teichuronic acid n=45 unlinked GalNAc-GlcA repeated
   45 UDP-N-acetyl-D-galactosamine(2-) + 45 UDP-D-glucuronate <=> 45 H+ + Teichuronic acid (GlcA + GalNac, 45 repeating unit) + 45 UDP + 45 UMP  (cytosol)
   Genes: agoraGapfill

Propanoate metabolism
1. Acetoacetyl Coenzyme A:Acetate Coa-Transferase, EC 6.2.1.16
   Acetoacetate + ATP-energy + CoA => Acetoacetyl-CoA + AMP + Diphosphate  (cytosol)
   Genes: BackhedF_2015__SID1_4M__bin.20.fa.RAST.CDS.685 or BackhedF_2015__SID1_4M__bin.20.fa.RAST.CDS.813 or BackhedF_2015__SID1_4M__bin.20.fa.RAST.CDS.1052 or BackhedF_2015__SID1_4M__bin.20.fa.RAST.CDS.608

Transport of unknown mechanism
1. Succinate transport via diffusion
   Succinate [cytosol] <=> Succinate [extracellular]

Ubiquinone and other terpenoid-quinone biosynthesis
1. S-adenosylmethione:2-demthylmenaquinone methyltransferase (menaquinone 8)
   2-Demethylmenaquinone 8 + S-Adenosyl-L-methionine <=> S-Adenosyl-L-homocysteine + H+ + Menaquinone 8  (cytosol)

Fatty acid oxidation
1. Palmitoyl Coenzyme A Hydrolase
   H2O + Tetradecanoyl-CoA (n-C14:0CoA) => CoA + H+ + Tetradecanoate (n-C14:0)  (cytosol)
   Genes: BackhedF_2015__SID1_4M__bin.20.fa.RAST.CDS.1715

Aromatic Compounds Degradation, B Ketoadipate pathway
1. 3-Dehydroshikimate hydro-lyase, EC 4.2.1.118
   3-Dehydroshikimate => Protocatechuate + H2O  (cytosol)
   Genes: BackhedF_2015__SID1_4M__bin.20.fa.RAST.CDS.590

tRNA charging
1. Prolyl-tRNA synthetase, EC 6.1.1.15
   ATP-energy + L-proline + TRNA(Pro) => AMP + Diphosphate + L-Prolyl-tRNA(Pro)  (cytosol)
   Genes: BackhedF_2015__SID1_4M__bin.20.fa.RAST.CDS.793

Inorganic Ion Transport and Metabolism
1. Arsenate reductase, EC 1.20.4.1
   2 Reduced glutathione + Arsenate => H2O + Oxidized glutathione + Arsenite + H+  (cytosol)
   Genes: BackhedF_2015__SID1_4M__bin.20.fa.RAST.CDS.751